One subsystem of iBif452 (opencobra/cobratoolbox), a genome-scale metabolic model of an organism or community that the file does not name: 12 reactions and 13 genes.

reaction | equation | compartment | EC | gene rule | PMID
homoserine O-succinyltransferase | Succinyl-CoA_C25H40N7O19P3S + L-Homoserine_C4H9NO3 => Coenzyme A_C21H36N7O16P3S + O-Succinyl-L-homoserine_C8H13NO6 | cytosol | 2.3.1.46 | BIFADO_01609 | -
O-succinylhomoserine lyase (L-cysteine) | O-Succinyl-L-homoserine_C8H13NO6 + L-Cysteine_C3H7NO2S => H+ + Succinate_C4H6O4 + L-Cystathionine_C7H14N2O4S | cytosol | 2.5.1.48 | BIFADO_00780 | -
cystathionine b-lyase | H2O_H2O + L-Cystathionine_C7H14N2O4S => Ammonium_H3N + Pyruvate_C3H4O3 + L-Homocysteine_C4H9NO2S | cytosol | 4.4.1.8 | BIFADO_00814 and BIFADO_00999 and BIFADO_02307 | - Closed in the default model.
O-succinylhomoserine (thiol)-lyase | O-Succinyl-L-homoserine_C8H13NO6 <=> H+ + Ammonium_H3N + Succinate_C4H6O4 + 2-Oxobutanoate_C4H6O3 | cytosol | 2.5.1.48 | BIFADO_00780 | -
5-methyltetrahydropteroyltriglutamate-homocysteine methyltransferase | L-Homocysteine_C4H9NO2S + 5-Methyltetrahydropteroyltri-L-glutamate_C30H39N9O12 => L-Methionine_C5H11NO2S + Tetrahydropteroyltri-L-glutamate_C29H37N9O12 | cytosol | 2.1.1.14 | BIFADO_01250 | -
methionine adenosyltransferase | ATP_C10H16N5O13P3 + H2O_H2O + L-Methionine_C5H11NO2S => Phosphate_H3O4P + Diphosphate_H4O7P2 + S-Adenosyl-L-methionine_C15H22N6O5S | cytosol | 2.5.1.6 | BIFADO_00854 | -
cystathionine beta-synthase | L-Serine_C3H7NO3 + L-Homocysteine_C4H9NO2S <=> H2O_H2O + L-Cystathionine_C7H14N2O4S | cytosol | 4.2.1.22 | BIFADO_00778 | -
S-adenosylhomocysteine nucleosidase | H2O_H2O + S-Adenosyl-L-homocysteine_C14H20N6O5S => Adenine_C5H5N5 + S-Ribosyl-L-homocysteine_C9H17NO6S | cytosol | 3.2.2.9 | BIFADO_00513 | -
S-ribosylhomocysteine cleavage enzyme | S-Ribosyl-L-homocysteine_C9H17NO6S => L-Homocysteine_C4H9NO2S + 4,5-dihydroxy-2,3-pentanedione_C5H8O4 | cytosol | 4.4.1.21 | BIFADO_00782 | -
Branched-chain-amino-acid aminotransferase, cytosolic | L-Glutamate_C5H9NO4 + 2-oxo-4-methylthiobutanoate_C5H8O3S => L-Methionine_C5H11NO2S + 2-Oxoglutarate_C5H6O5 | cytosol | - | BIFADO_00813 | -
cystathionine gamma-synthase | L-Cysteine_C3H7NO2S + O-Acetyl-L-homoserine_C6H11NO4 => H+ + Acetate_C2H4O2 + L-Cystathionine_C7H14N2O4S | cytosol | 2.5.1.48 | BIFADO_00780 | -
O-acetylhomoserine sulfhydrylase | O-Acetyl-L-homoserine_C6H11NO4 + Methanethiol_CH4S => Acetate_C2H4O2 + L-Methionine_C5H11NO2S | cytosol | 2.5.1.49 | BIFADO_00682 and BIFADO_00920 | -

Genes: BIFADO_00814, BIFADO_00999, BIFADO_02307, BIFADO_00513, BIFADO_01609, BIFADO_00854, BIFADO_01250, BIFADO_00782, BIFADO_00780, BIFADO_00813, BIFADO_00778, BIFADO_00682, BIFADO_00920

Subsystem: Cysteine and Methionine